AGORA 1.03 Actinomyces oris K20: Ubiquinone and other terpenoid-quinone biosynthesis
Organism: Actinomyces oris K20
9 reactions and 4 genes.

reaction | equation | compartment | EC | gene rule | PMID
ICHORS: isochorismate synthase | chorismate ⇌ Isochorismate | cytosol | 5.4.4.2 | g.27961.CDS.1736 | -
SEPHCHS: 2-succinyl-5-enolpyruvyl-6-hydroxy-3-cyclohexene-1-carboxylic-acid synthase | 2-Oxoglutarate + H+ + Isochorismate → 2-Succinyl-5-enolpyruvyl-6-hydroxy-3-cyclohexene-1-carboxylate + CO2 | cytosol | - | g.27961.CDS.697 | -
OMPHHX3: 2-octaprenyl-6-methoxyphenol hydroxylase (anaerobic) | 2-Octaprenyl-6-methoxyphenol + 2 ATP + 3 H2O + NAD+ → 2-Octaprenyl-6-methoxy-1,4-benzoquinol + 2 ADP + 3 H+ + NADH + 2 phosphate | cytosol | - | - | -
OMBZLM: 2-Octaprenyl-6-methoxy-benzoquinol methylase | 2-Octaprenyl-6-methoxy-1,4-benzoquinol + S-Adenosyl-L-methionine → 2-Octaprenyl-3-methyl-6-methoxy- 1,4-benzoquinol + S-Adenosyl-L-homocysteine + H+ | cytosol | 2.1.1.201 | - | -
OMMBLHX3: 2-Octaprenyl-3-methyl-6-methoxy-1,4-benzoquinol hydroxylase (anaerobic) | 2-Octaprenyl-3-methyl-6-methoxy- 1,4-benzoquinol + 2 ATP + 3 H2O + NAD+ → 2-Octaprenyl-3-methyl-5-hydroxy-6-methoxy-1,4-benzoquinol + 2 ADP + 3 H+ + NADH + 2 phosphate | cytosol | - | - | -
DMQMT: 3-Dimethylubiquinonol 3-methyltransferase | 2-Octaprenyl-3-methyl-5-hydroxy-6-methoxy-1,4-benzoquinol + S-Adenosyl-L-methionine → S-Adenosyl-L-homocysteine + H+ + Ubiquinol-8 | cytosol | 2.1.1.64 | - | -
OPHHX3: 2-Octaprenylphenol hydroxylase (anaerobic) | 2-Octaprenylphenol + 2 ATP + 3 H2O + NAD+ → 2-Octaprenyl-6-hydroxyphenol + 2 ADP + 3 H+ + NADH + 2 phosphate | cytosol | - | - | -
SUCBZL: o-succinylbenzoate-CoA ligase | ATP + CoA + o-Succinylbenzoate → AMP + Diphosphate + O-Succinylbenzoyl-CoA | cytosol | 6.2.1.26 | g.27961.CDS.622 | -
NPHS: naphthoate synthase | O-Succinylbenzoyl-CoA → CoA + 1,4-Dihydroxy-2-naphthoate | cytosol | 4.1.3.36 | g.27961.CDS.59 | -